P_copri_DSM18205 (cumbof/muODE): L-tyrosine degradation II
Organism: an organism or community that the file does not name
12 reactions and 2 genes.

- L-Tyrosine + 4-methylthio 2-oxobutyrate <-> L-Methionine + p-hydroxyphenylpyruvate in the cytosol. methionine aminotransferase (EC 2.6.1.1, 2.6.1.57, 2.6.1.5, 2.6.1.27), encoded by NZ_GG662007_1_258 or NZ_GG662011_1_43.
- L-Glutamate + 4-methylthio 2-oxobutyrate <-> 2-Oxoglutarate + L-Methionine in the cytosol. 2-keto-4-methylthiobutyrate transamination (EC 2.6.1.1, 2.6.1.57, 2.6.1.27), encoded by NZ_GG662007_1_258 or NZ_GG662011_1_43.
- 2-Oxoglutarate + L-Aspartate <-> L-Glutamate + Oxaloacetate in the cytosol. L-Aspartate:2-oxoglutarate aminotransferase (EC 2.6.1.1, 2.6.1.57, 2.6.1.27), encoded by NZ_GG662007_1_258 or NZ_GG662011_1_43.
- 2-Oxoglutarate + L-Tryptophan <-> L-Glutamate + Indolepyruvate in the cytosol. L-Tryptophan:2-oxoglutarate aminotransferase (EC 2.6.1.1, 2.6.1.57, 2.6.1.27), encoded by NZ_GG662007_1_258 or NZ_GG662011_1_43.
- 2-Oxoglutarate + L-Phenylalanine <-> L-Glutamate + Phenylpyruvate in the cytosol. L-Phenylalanine:2-oxoglutarate aminotransferase (EC 2.6.1.1, 2.6.1.57, 2.6.1.27), encoded by NZ_GG662007_1_258 or NZ_GG662011_1_43.
- 2-Oxoglutarate + L-Tyrosine <-> L-Glutamate + p-hydroxyphenylpyruvate in the cytosol. L-Tyrosine:2-oxoglutarate aminotransferase (EC 2.6.1.1, 2.6.1.57, 2.6.1.27), encoded by NZ_GG662007_1_258 or NZ_GG662011_1_43.
- 2-Oxoglutarate + L-Cysteine <-> L-Glutamate + Mercaptopyruvate in the cytosol. L-Cysteine:2-oxoglutarate aminotransferase (EC 2.6.1.1, 2.6.1.57, 2.6.1.27), encoded by NZ_GG662007_1_258 or NZ_GG662011_1_43.
- 2-Oxoglutarate + L-Cysteate <-> L-Glutamate + 3-Sulfopyruvate in the cytosol. L-Cysteate:2-oxoglutarate aminotransferase (EC 2.6.1.1, 2.6.1.57, 2.6.1.27), encoded by NZ_GG662007_1_258 or NZ_GG662011_1_43.
- 2-Oxoglutarate + 3-Sulfinoalanine <-> L-Glutamate + 3-Sulfinopyruvate in the cytosol. 3-Sulfino-L-alanine:2-oxoglutarate aminotransferase (EC 2.6.1.1, 2.6.1.57, 2.6.1.27), encoded by NZ_GG662007_1_258 or NZ_GG662011_1_43.
- 2-Oxoglutarate + 5-Hydroxy-L-tryptophan <-> L-Glutamate + 5-Hydroxyindolepyruvate in the cytosol. 5-Hydroxy-L-tryptophan:2-oxoglutarate aminotransferase (EC 2.6.1.1, 2.6.1.57, 2.6.1.27), encoded by NZ_GG662007_1_258 or NZ_GG662011_1_43.
- 2-Oxoglutarate + (2S,4R)-2-amino-4-hydroxypentanedioate <-> L-Glutamate + (2R)-2-hydroxy-4-oxopentanedioate in the cytosol. L-erythro-4-Hydroxyglutamate:2-oxoglutarate aminotransferase (EC 2.6.1.1, 2.6.1.57, 2.6.1.27), encoded by NZ_GG662007_1_258 or NZ_GG662011_1_43.
- Oxaloacetate + Pretyrosine <-> L-Aspartate + Prephenate in the cytosol. L-arogenate:2-oxoglutarate aminotransferase (EC 2.6.1.1, 2.6.1.57, 2.6.1.27), encoded by NZ_GG662007_1_258 or NZ_GG662011_1_43.